AGORA2 Escherichia coli O111 H8 str CVM9634: Aminosugar metabolism
Organism: Escherichia coli O111 H8 str CVM9634
13 reactions and 12 genes.

1. N-Acetylneuraminate lyase, EC 4.1.3.3
   N-acetylneuraminate -> N-acetyl-D-mannosamine + Pyruvate  (cytosol)
   Genes: BC62_RS30480

2. N-Acetyl-D-Mannosamine Kinase, EC 2.7.1.60
   N-acetyl-D-mannosamine + ATP -> N-acetyl-D-mannosamine 6-phosphate(2-) + ADP + proton  (cytosol)
   Genes: BC62_RS30495

3. N-acetylmannosamine 6-phosphate epimerase, EC 5.1.3.9
   N-acetyl-D-mannosamine 6-phosphate(2-) <-> N-acetyl-D-glucosamine 6-phosphate(2-)  (cytosol)
   Genes: BC62_RS30490

4. N-Acetylglucosamine-6-Phosphate Deacetylase, EC 3.5.1.25
   N-acetyl-D-glucosamine 6-phosphate(2-) + Water -> Acetate + D-Glucosamine 6-phosphate  (cytosol)
   Genes: BC62_RS03495

5. Glucosamine-6-Phosphate Deaminase, EC 3.5.99.6
   D-Glucosamine 6-phosphate + Water -> D-Fructose 6-phosphate + Ammonium  (cytosol)
   Genes: BC62_RS03490

6. Glutamine-Fructose-6-Phosphate Transaminase, EC 2.6.1.16
   D-Fructose 6-phosphate + L-glutamine -> D-Glucosamine 6-phosphate + L-glutamate  (cytosol)
   Genes: 1165944.3.4292.peg

7. UDP-N-acetyl-D-glucosamine 2-epimerase (Hydrolysis), EC 3.2.1.183, 5.1.3.14, 5.1.3.7
   Water + UDP-N-acetyl-alpha-D-glucosamine(2-) <-> N-acetyl-D-mannosamine + proton + UDP  (cytosol)
   Genes: BC62_RS08400

8. UDP-N-Acetylglucosamine Diphosphorylase, EC 2.7.7.23
   N-Acetyl-D-glucosamine 1-phosphate + proton + UTP -> Diphosphate + UDP-N-acetyl-alpha-D-glucosamine(2-)  (cytosol)
   Genes: 1165944.3.4291_5_4.peg

9. UDP-N-acetylglucosamine 2-epimerase, EC 5.1.3.14
   UDP-N-acetyl-alpha-D-glucosamine(2-) <-> UDP-N-acetyl-D-mannosamine  (cytosol)
   Genes: BC62_RS08400

10. UDP-N-acetyl-D-mannosamine oxidoreductase, EC 1.1.1.336
   Water + 2 Nicotinamide adenine dinucleotide + UDP-N-acetyl-D-mannosamine -> 3 proton + 2 Nicotinamide adenine dinucleotide - reduced + UDP-N-acetyl-D-mannosaminouronate  (cytosol)
   Genes: BC62_RS08395

11. UDP-N-Acetylglucosamine 4-Epimerase, EC 5.1.3.7
   UDP-N-acetyl-alpha-D-glucosamine(2-) <-> UDP-N-acetyl-D-galactosamine(2-)  (cytosol)
   Genes: BC62_RS26215 or BC62_RS26215

12. UDP-N-acetylglucosamine acyltransferase, EC 2.3.1.129
   (R)-3-Hydroxytetradecanoyl-[acyl-carrier protein] + UDP-N-acetyl-alpha-D-glucosamine(2-) <-> acyl carrier protein + UDP-3-O-(3-hydroxytetradecanoyl)-N-acetylglucosamine  (cytosol)
   Genes: BC62_RS00110

13. UDP-N-acetylglucosamine 1-carboxyvinyltransferase (EC 2.5.1.7)
   Phosphoenolpyruvate + UDP-N-acetyl-alpha-D-glucosamine(2-) <-> hydrogenphosphate + UDP-N-acetyl-3-O-(1-carboxyvinyl)-D-glucosamine  (cytosol)
   Genes: BC62_RS30630